A KEGG organism pathway
Organism: Yoonia phaeophyticola (Prokaryotes > Bacteria > Alphaproteobacteria > Yoonia) (part 1 of 2)
The steps and any description are KEGG's general ones. This genome's genes are matched to them by orthology.

[Reaction sequence 1]
Step 1: Pyruvate <=> (S)-2-Acetolactate. (S)-2-Acetolactate + CO2 <=> 2 Pyruvate (R00226, EC 2.2.1.6). Catalysed by acetolactate synthase I/II/III large subunit: AABB29_07225, AABB29_15225; acetolactate synthase I/III small subunit: ilvN (AABB29_15235).
Step 2: (S)-2-Acetolactate <=> 3-Hydroxy-3-methyl-2-oxobutanoic acid (R05071, EC 1.1.1.86). Catalysed by ketol-acid reductoisomerase: ilvC (AABB29_14590).
Step 3: 3-Hydroxy-3-methyl-2-oxobutanoic acid <=> (R)-2,3-Dihydroxy-3-methylbutanoate. (R)-2,3-Dihydroxy-3-methylbutanoate + NADP+ <=> 3-Hydroxy-3-methyl-2-oxobutanoic acid + NADPH + H+ (R04440, EC 1.1.1.86). Catalysed by ketol-acid reductoisomerase: ilvC.
* Alternative to steps 2-3: (S)-2-Acetolactate => (R)-2,3-Dihydroxy-3-methylbutanoate. (R)-2,3-Dihydroxy-3-methylbutanoate + NADP+ <=> (S)-2-Acetolactate + NADPH + H+ (R04439, EC 1.1.1.86). Catalysed by ketol-acid reductoisomerase: ilvC.
Step 4: (R)-2,3-Dihydroxy-3-methylbutanoate <=> 3-Methyl-2-oxobutanoic acid. (R)-2,3-Dihydroxy-3-methylbutanoate <=> 3-Methyl-2-oxobutanoic acid + H2O (R04441, EC 4.2.1.9). Catalysed by dihydroxy-acid dehydratase: ilvD (AABB29_00645).
Step 5: 3-Methyl-2-oxobutanoic acid <=> L-Valine. L-Valine + 2-Oxoglutarate <=> 3-Methyl-2-oxobutanoic acid + L-Glutamate (R01214, EC 2.6.1.42). Catalysed by branched-chain amino acid aminotransferase: AABB29_04655, AABB29_15985.
Step 6: New starting compound: 2-Oxobutanoate <=> (S)-2-Aceto-2-hydroxybutanoate. Pyruvate + 2-Oxobutanoate <=> (S)-2-Aceto-2-hydroxybutanoate + CO2 (R08648, EC 2.2.1.6). Catalysed by acetolactate synthase I/II/III large subunit: AABB29_07225, AABB29_15225; acetolactate synthase I/III small subunit: ilvN.
Step 7: (S)-2-Aceto-2-hydroxybutanoate <=> (R)-3-Hydroxy-3-methyl-2-oxopentanoate (R05069, EC 1.1.1.86). Catalysed by ketol-acid reductoisomerase: ilvC.
Step 8: (R)-3-Hydroxy-3-methyl-2-oxopentanoate <=> (R)-2,3-Dihydroxy-3-methylpentanoate. (R)-2,3-Dihydroxy-3-methylpentanoate + NADP+ <=> (R)-3-Hydroxy-3-methyl-2-oxopentanoate + NADPH + H+ (R05068, EC 1.1.1.86). Catalysed by ketol-acid reductoisomerase: ilvC.
Step 9: (R)-2,3-Dihydroxy-3-methylpentanoate <=> (S)-3-Methyl-2-oxopentanoic acid. (R)-2,3-Dihydroxy-3-methylpentanoate <=> (S)-3-Methyl-2-oxopentanoic acid + H2O (R05070, EC 4.2.1.9). Catalysed by dihydroxy-acid dehydratase: ilvD.
Step 10: (S)-3-Methyl-2-oxopentanoic acid <=> L-Isoleucine. L-Isoleucine + 2-Oxoglutarate <=> (S)-3-Methyl-2-oxopentanoic acid + L-Glutamate (R02199, EC 2.6.1.42). Catalysed by branched-chain amino acid aminotransferase: AABB29_04655, AABB29_15985.

[Reaction sequence 2]
Step 1: D-Glyceraldehyde 3-phosphate + Pyruvate <=> 1-Deoxy-D-xylulose 5-phosphate. Pyruvate + D-Glyceraldehyde 3-phosphate <=> 1-Deoxy-D-xylulose 5-phosphate + CO2 (R05636, EC 2.2.1.7). Catalysed by 1-deoxy-D-xylulose-5-phosphate synthase: dxs (AABB29_04600).
Step 2: 1-Deoxy-D-xylulose 5-phosphate <=> 2-C-Methyl-D-erythritol 4-phosphate. 2-C-Methyl-D-erythritol 4-phosphate + NADP+ <=> 1-Deoxy-D-xylulose 5-phosphate + NADPH + H+ (R05688, EC 1.1.1.267). Catalysed by 1-deoxy-D-xylulose-5-phosphate reductoisomerase: dxr (AABB29_11865).
Step 3: 2-C-Methyl-D-erythritol 4-phosphate <=> 4-(Cytidine 5'-diphospho)-2-C-methyl-D-erythritol. 2-C-Methyl-D-erythritol 4-phosphate + CTP <=> 4-(Cytidine 5'-diphospho)-2-C-methyl-D-erythritol + Diphosphate (R05633, EC 2.7.7.60). Catalysed by 2-C-methyl-D-erythritol 4-phosphate cytidylyltransferase / 2-C-methyl-D-erythritol 2,4-cyclodiphosphate synthase: AABB29_13930.
Step 4: 4-(Cytidine 5'-diphospho)-2-C-methyl-D-erythritol <=> 2-Phospho-4-(cytidine 5'-diphospho)-2-C-methyl-D-erythritol. 4-(Cytidine 5'-diphospho)-2-C-methyl-D-erythritol + ATP <=> 2-Phospho-4-(cytidine 5'-diphospho)-2-C-methyl-D-erythritol + ADP (R05634, EC 2.7.1.148). Catalysed by 4-diphosphocytidyl-2-C-methyl-D-erythritol kinase: AABB29_04060.
Step 5: 2-Phospho-4-(cytidine 5'-diphospho)-2-C-methyl-D-erythritol <=> 2-C-Methyl-D-erythritol 2,4-cyclodiphosphate. 2-Phospho-4-(cytidine 5'-diphospho)-2-C-methyl-D-erythritol <=> 2-C-Methyl-D-erythritol 2,4-cyclodiphosphate + CMP (R05637, EC 4.6.1.12). Catalysed by 2-C-methyl-D-erythritol 4-phosphate cytidylyltransferase / 2-C-methyl-D-erythritol 2,4-cyclodiphosphate synthase: AABB29_13930.
Step 6: 2-C-Methyl-D-erythritol 2,4-cyclodiphosphate <=> 1-Hydroxy-2-methyl-2-butenyl 4-diphosphate. 2-C-Methyl-D-erythritol 2,4-cyclodiphosphate + 2 Reduced ferredoxin <=> 1-Hydroxy-2-methyl-2-butenyl 4-diphosphate + H2O + 2 Oxidized ferredoxin (R08689, EC 1.17.7.1). Catalysed by (E)-4-hydroxy-3-methylbut-2-enyl-diphosphate synthase: ispG (AABB29_12240). Alternatively: 1-Hydroxy-2-methyl-2-butenyl 4-diphosphate + H2O + Oxidized flavodoxin <=> 2-C-Methyl-D-erythritol 2,4-cyclodiphosphate + Reduced flavodoxin (R10859, EC 1.17.7.3). Catalysed by (E)-4-hydroxy-3-methylbut-2-enyl-diphosphate synthase: ispG.
Step 7: 1-Hydroxy-2-methyl-2-butenyl 4-diphosphate <=> Isopentenyl diphosphate. 1-Hydroxy-2-methyl-2-butenyl 4-diphosphate + 2 Reduced ferredoxin + 2 H+ <=> Isopentenyl diphosphate + 2 Oxidized ferredoxin + H2O (R05884, EC 1.17.7.4). Catalysed by 4-hydroxy-3-methylbut-2-en-1-yl diphosphate reductase: ispH (AABB29_05970).
Step 8: Isopentenyl diphosphate <=> Dimethylallyl diphosphate (R01123, EC 5.3.3.2). Catalysed by isopentenyl-diphosphate Delta-isomerase: idi (AABB29_04290).

[Reaction sequence 3]
Step 1: Phosphoenolpyruvate + D-Erythrose 4-phosphate <=> 2-Dehydro-3-deoxy-D-arabino-heptonate 7-phosphate. Phosphoenolpyruvate + D-Erythrose 4-phosphate + H2O <=> 2-Dehydro-3-deoxy-D-arabino-heptonate 7-phosphate + Orthophosphate (R01826, EC 2.5.1.54). Catalysed by 3-deoxy-7-phosphoheptulonate synthase: AABB29_13825.
Step 2: 2-Dehydro-3-deoxy-D-arabino-heptonate 7-phosphate <=> 3-Dehydroquinate. 2-Dehydro-3-deoxy-D-arabino-heptonate 7-phosphate <=> 3-Dehydroquinate + Orthophosphate (R03083, EC 4.2.3.4). Catalysed by 3-dehydroquinate synthase: aroB (AABB29_11785).
Step 3: 3-Dehydroquinate <=> 3-Dehydroshikimate. 3-Dehydroquinate <=> 3-Dehydroshikimate + H2O (R03084, EC 4.2.1.10). Catalysed by 3-dehydroquinate dehydratase II: aroQ (AABB29_12750).
Step 4: 3-Dehydroshikimate <=> Shikimate. Shikimate + NADP+ <=> 3-Dehydroshikimate + NADPH + H+ (R02413, EC 1.1.1.25). Catalysed by shikimate dehydrogenase: AABB29_03035.
Step 5: Shikimate <=> Shikimate 3-phosphate. ATP + Shikimate <=> ADP + Shikimate 3-phosphate (R02412, EC 2.7.1.71). Catalysed by shikimate kinase: AABB29_11780.
Step 6: Shikimate 3-phosphate <=> 5-O-(1-Carboxyvinyl)-3-phosphoshikimate. Phosphoenolpyruvate + Shikimate 3-phosphate <=> Orthophosphate + 5-O-(1-Carboxyvinyl)-3-phosphoshikimate (R03460, EC 2.5.1.19). Catalysed by 3-phosphoshikimate 1-carboxyvinyltransferase: aroA (AABB29_17905).
Step 7: 5-O-(1-Carboxyvinyl)-3-phosphoshikimate <=> Chorismate. 5-O-(1-Carboxyvinyl)-3-phosphoshikimate <=> Chorismate + Orthophosphate (R01714, EC 4.2.3.5). Catalysed by chorismate synthase: aroC (AABB29_19790).

[Reaction sequence 4]
Step 1: Chorismate <=> Anthranilate. Chorismate + Ammonia <=> Anthranilate + Pyruvate + H2O (R00985, EC 4.1.3.27). Catalysed by anthranilate synthase component I: trpE (AABB29_14490); anthranilate synthase component II: AABB29_12610. Alternatively: Chorismate + L-Glutamine <=> Anthranilate + Pyruvate + L-Glutamate (R00986, EC 4.1.3.27). Catalysed by anthranilate synthase component I: trpE; anthranilate synthase component II: AABB29_12610.
Step 2: Anthranilate <=> N-(5-Phospho-D-ribosyl)anthranilate. N-(5-Phospho-D-ribosyl)anthranilate + Diphosphate <=> Anthranilate + 5-Phospho-alpha-D-ribose 1-diphosphate (R01073, EC 2.4.2.18). Catalysed by anthranilate phosphoribosyltransferase: trpD (AABB29_12605).
Step 3: N-(5-Phospho-D-ribosyl)anthranilate <=> 1-(2-Carboxyphenylamino)-1-deoxy-D-ribulose 5-phosphate (R03509, EC 5.3.1.24). Catalysed by phosphoribosylanthranilate isomerase: AABB29_08070.
Step 4: 1-(2-Carboxyphenylamino)-1-deoxy-D-ribulose 5-phosphate <=> Indoleglycerol phosphate. 1-(2-Carboxyphenylamino)-1-deoxy-D-ribulose 5-phosphate <=> Indoleglycerol phosphate + CO2 + H2O (R03508, EC 4.1.1.48). Catalysed by indole-3-glycerol phosphate synthase: trpC (AABB29_12595).
Step 5: Indoleglycerol phosphate <=> L-Tryptophan. L-Serine + Indoleglycerol phosphate <=> L-Tryptophan + D-Glyceraldehyde 3-phosphate + H2O (R02722, EC 4.2.1.20). Catalysed by tryptophan synthase alpha chain: trpA (AABB29_08180); tryptophan synthase beta chain: trpB (AABB29_08075).

[Reaction sequence 5]
Step 1: Acetyl-CoA + Oxaloacetate <=> Citrate. Citrate + CoA <=> Acetyl-CoA + H2O + Oxaloacetate (R00351, EC 2.3.3.1). Catalysed by citrate synthase: AABB29_12565.
Step 2: Citrate <=> cis-Aconitate. Citrate <=> cis-Aconitate + H2O (R01325, EC 4.2.1.3). Catalysed by aconitate hydratase 2 / 2-methylisocitrate dehydratase: AABB29_00400; aconitate hydratase A / 2-methylisocitrate dehydratase: acnA (AABB29_15550).
Step 3: cis-Aconitate <=> Isocitrate. Isocitrate <=> cis-Aconitate + H2O (R01900, EC 4.2.1.3). Catalysed by aconitate hydratase 2 / 2-methylisocitrate dehydratase: AABB29_00400; aconitate hydratase A / 2-methylisocitrate dehydratase: acnA.
Step 4: Isocitrate <=> Glyoxylate. Isocitrate <=> Succinate + Glyoxylate (R00479, EC 4.1.3.1). Catalysed by isocitrate/methylisocitrate lyase: AABB29_06950.
Step 5: Acetyl-CoA + Glyoxylate <=> (S)-Malate. (S)-Malate + CoA <=> Acetyl-CoA + H2O + Glyoxylate (R00472, EC 2.3.3.9). Catalysed by malate synthase: aceB (AABB29_06945), AABB29_11095.
Step 6: (S)-Malate <=> Oxaloacetate. (S)-Malate + NAD+ <=> Oxaloacetate + NADH + H+ (R00342, EC 1.1.1.37). Catalysed by malate dehydrogenase: mdh (AABB29_19010).

[Reaction sequence 6]
Step 1: 3-Methyl-2-oxobutanoic acid + Acetyl-CoA <=> alpha-Isopropylmalate. alpha-Isopropylmalate + CoA <=> Acetyl-CoA + 3-Methyl-2-oxobutanoic acid + H2O (R01213, EC 2.3.3.13). Catalysed by 2-isopropylmalate synthase: AABB29_00315, cimA (AABB29_11425).
Step 2: alpha-Isopropylmalate <=> (2R,3S)-3-Isopropylmalate. alpha-Isopropylmalate <=> 2-Isopropylmaleate + H2O (R03968, EC 4.2.1.33). Catalysed by 3-isopropylmalate/(R)-2-methylmalate dehydratase large subunit: leuC (AABB29_18600); 3-isopropylmalate/(R)-2-methylmalate dehydratase small subunit: leuD (AABB29_18595). Then: (2R,3S)-3-Isopropylmalate <=> 2-Isopropylmaleate + H2O (R04001, EC 4.2.1.33). Catalysed by 3-isopropylmalate/(R)-2-methylmalate dehydratase large subunit: leuC; 3-isopropylmalate/(R)-2-methylmalate dehydratase small subunit: leuD.
Step 3: (2R,3S)-3-Isopropylmalate => 4-Methyl-2-oxopentanoate. (2R,3S)-3-Isopropylmalate + NAD+ <=> (2S)-2-Isopropyl-3-oxosuccinate + NADH + H+ (R04426, EC 1.1.1.85). Catalysed by 3-isopropylmalate dehydrogenase: leuB (AABB29_18560). Then: 4-Methyl-2-oxopentanoate + CO2 <=> (2S)-2-Isopropyl-3-oxosuccinate (R01652). Non-enzymatic.

[Reaction sequence 7]
Step 1: L-Serine <=> O-Acetyl-L-serine. L-Serine + Acetyl-CoA <=> O-Acetyl-L-serine + CoA (R00586, EC 2.3.1.30). Catalysed by serine O-acetyltransferase: cysE (AABB29_15295).
Step 2: O-Acetyl-L-serine + Hydrogen sulfide <=> L-Cysteine. O-Acetyl-L-serine + Hydrogen sulfide <=> L-Cysteine + Acetate (R00897, EC 2.5.1.47). Catalysed by cysteine synthase: AABB29_13185.

[Reaction sequence 8 (genes listed for only part of it)]
Step 1: Dimethylallyl diphosphate + Isopentenyl diphosphate <=> Geranyl diphosphate. Dimethylallyl diphosphate + Isopentenyl diphosphate <=> Diphosphate + Geranyl diphosphate (R01658, EC 2.5.1.1). Catalysed by farnesyl diphosphate synthase: AABB29_04605.
Step 2: Geranyl diphosphate + Isopentenyl diphosphate <=> trans,trans-Farnesyl diphosphate. Geranyl diphosphate + Isopentenyl diphosphate <=> Diphosphate + trans,trans-Farnesyl diphosphate (R02003, EC 2.5.1.10). Catalysed by farnesyl diphosphate synthase: AABB29_04605.
Step 3: trans,trans-Farnesyl diphosphate + Isopentenyl diphosphate <=> Geranylgeranyl diphosphate. Reaction R02061. No gene is listed for this step.

[Reaction sequence 9 (genes listed for only part of it)]
Step 1: 5-Phospho-alpha-D-ribose 1-diphosphate <=> 1-(5-Phospho-D-ribosyl)-ATP. 1-(5-Phospho-D-ribosyl)-ATP + Diphosphate <=> ATP + 5-Phospho-alpha-D-ribose 1-diphosphate (R01071, EC 2.4.2.17). Catalysed by ATP phosphoribosyltransferase: hisG (AABB29_00040); ATP phosphoribosyltransferase regulatory subunit: AABB29_00045.
Step 2: 1-(5-Phospho-D-ribosyl)-ATP <=> Phosphoribosyl-AMP. 1-(5-Phospho-D-ribosyl)-ATP + H2O <=> Phosphoribosyl-AMP + Diphosphate (R04035, EC 3.6.1.31). Catalysed by phosphoribosyl-ATP pyrophosphohydrolase: AABB29_15830.
Step 3: Phosphoribosyl-AMP <=> 5-(5-Phospho-D-ribosylaminoformimino)-1-(5-phosphoribosyl)-imidazole-4-carboxamide. Phosphoribosyl-AMP + H2O <=> 5-(5-Phospho-D-ribosylaminoformimino)-1-(5-phosphoribosyl)-imidazole-4-carboxamide (R04037, EC 3.5.4.19). Catalysed by phosphoribosyl-AMP cyclohydrolase: hisI (AABB29_13065).
Step 4: 5-(5-Phospho-D-ribosylaminoformimino)-1-(5-phosphoribosyl)-imidazole-4-carboxamide <=> N-(5'-Phospho-D-1'-ribulosylformimino)-5-amino-1-(5''-phospho-D-ribosyl)-4-imidazolecarboxamide (R04640, EC 5.3.1.16). Catalysed by phosphoribosylformimino-5-aminoimidazole carboxamide ribotide isomerase: hisA (AABB29_15810).
Step 5: N-(5'-Phospho-D-1'-ribulosylformimino)-5-amino-1-(5''-phospho-D-ribosyl)-4-imidazolecarboxamide <=> D-erythro-1-(Imidazol-4-yl)glycerol 3-phosphate. N-(5'-Phospho-D-1'-ribulosylformimino)-5-amino-1-(5''-phospho-D-ribosyl)-4-imidazolecarboxamide + L-Glutamine <=> D-erythro-1-(Imidazol-4-yl)glycerol 3-phosphate + 1-(5'-Phosphoribosyl)-5-amino-4-imidazolecarboxamide + L-Glutamate (R04558, EC 4.3.2.10). Catalysed by imidazole glycerol-phosphate synthase subunit HisF: hisF (AABB29_15825); imidazole glycerol-phosphate synthase subunit HisH: hisH (AABB29_05590).
Step 6: D-erythro-1-(Imidazol-4-yl)glycerol 3-phosphate <=> 3-(Imidazol-4-yl)-2-oxopropyl phosphate. D-erythro-1-(Imidazol-4-yl)glycerol 3-phosphate <=> 3-(Imidazol-4-yl)-2-oxopropyl phosphate + H2O (R03457, EC 4.2.1.19). Catalysed by imidazoleglycerol-phosphate dehydratase: hisB (AABB29_05595).
Step 7: 3-(Imidazol-4-yl)-2-oxopropyl phosphate <=> L-Histidinol phosphate. L-Histidinol phosphate + 2-Oxoglutarate <=> 3-(Imidazol-4-yl)-2-oxopropyl phosphate + L-Glutamate (R03243, EC 2.6.1.9). Catalysed by histidinol-phosphate aminotransferase: hisC (AABB29_09660), AABB29_16655.
Step 8: L-Histidinol phosphate <=> L-Histidinol. Reaction R03013. No gene is listed for this step.
Step 9: L-Histidinol <=> L-Histidinal. L-Histidinol + NAD+ <=> L-Histidinal + NADH + H+ (R03012, EC 1.1.1.23). Catalysed by histidinol dehydrogenase: hisD (AABB29_17225).
Step 10: L-Histidinal <=> L-Histidine. L-Histidinal + H2O + NAD+ <=> L-Histidine + NADH + H+ (R01163, EC 1.1.1.23). Catalysed by histidinol dehydrogenase: hisD.

[Reaction sequence 10 (genes listed for only part of it)]
Step 1: GTP <=> 2,5-Diamino-6-(5-phospho-D-ribosylamino)pyrimidin-4(3H)-one. GTP + 4 H2O <=> Formate + 2,5-Diamino-6-(5-phospho-D-ribosylamino)pyrimidin-4(3H)-one + 2 Orthophosphate (R00425, EC 3.5.4.25). Catalysed by GTP cyclohydrolase II: ribA (AABB29_04135), ribA (AABB29_06995); 3,4-dihydroxy 2-butanone 4-phosphate synthase / GTP cyclohydrolase II: ribB (AABB29_16425).
Step 2: 2,5-Diamino-6-(5-phospho-D-ribosylamino)pyrimidin-4(3H)-one <=> 5-Amino-6-(5'-phosphoribosylamino)uracil. 2,5-Diamino-6-(5-phospho-D-ribosylamino)pyrimidin-4(3H)-one + H2O <=> 5-Amino-6-(5'-phosphoribosylamino)uracil + Ammonia (R03459, EC 3.5.4.26). Catalysed by diaminohydroxyphosphoribosylaminopyrimidine deaminase / 5-amino-6-(5-phosphoribosylamino)uracil reductase: ribD (AABB29_16450).
Step 3: 5-Amino-6-(5'-phosphoribosylamino)uracil <=> 5-Amino-6-(5'-phospho-D-ribitylamino)uracil. 5-Amino-6-(5'-phospho-D-ribitylamino)uracil + NADP+ <=> 5-Amino-6-(5'-phosphoribosylamino)uracil + NADPH + H+ (R03458, EC 1.1.1.193). Catalysed by diaminohydroxyphosphoribosylaminopyrimidine deaminase / 5-amino-6-(5-phosphoribosylamino)uracil reductase: ribD.
Step 4: 5-Amino-6-(5'-phospho-D-ribitylamino)uracil <=> 5-Amino-6-(1-D-ribitylamino)uracil. Reaction R07280. No gene is listed for this step.
Step 5: New starting compound: D-Ribulose 5-phosphate <=> L-3,4-Dihydroxybutan-2-one 4-phosphate. D-Ribulose 5-phosphate <=> L-3,4-Dihydroxybutan-2-one 4-phosphate + Formate (R07281, EC 4.1.99.12). Catalysed by 3,4-dihydroxy 2-butanone 4-phosphate synthase / GTP cyclohydrolase II: ribB.
Step 6: 5-Amino-6-(1-D-ribitylamino)uracil + L-3,4-Dihydroxybutan-2-one 4-phosphate <=> 6,7-Dimethyl-8-(D-ribityl)lumazine. 5-Amino-6-(1-D-ribitylamino)uracil + L-3,4-Dihydroxybutan-2-one 4-phosphate <=> 6,7-Dimethyl-8-(D-ribityl)lumazine + 2 H2O + Orthophosphate (R04457, EC 2.5.1.78). Catalysed by 6,7-dimethyl-8-ribityllumazine synthase: AABB29_16420.
Step 7: 6,7-Dimethyl-8-(D-ribityl)lumazine <=> Riboflavin. 2 6,7-Dimethyl-8-(D-ribityl)lumazine <=> Riboflavin + 5-Amino-6-(1-D-ribitylamino)uracil (R00066, EC 2.5.1.9). Catalysed by riboflavin synthase: AABB29_16435.
Step 8: Riboflavin <=> FMN. ATP + Riboflavin <=> ADP + FMN (R00549, EC 2.7.1.26). Catalysed by riboflavin kinase / FMN adenylyltransferase: AABB29_01110.
Step 9: FMN <=> FAD. ATP + FMN <=> Diphosphate + FAD (R00161, EC 2.7.7.2). Catalysed by riboflavin kinase / FMN adenylyltransferase: AABB29_01110.

[Reaction sequence 11 (genes listed for only part of it)]
Step 1: L-Aspartate <=> 4-Phospho-L-aspartate. ATP + L-Aspartate <=> ADP + 4-Phospho-L-aspartate (R00480, EC 2.7.2.4). Catalysed by aspartate kinase: AABB29_19215.
Step 2: 4-Phospho-L-aspartate <=> L-Aspartate 4-semialdehyde. L-Aspartate 4-semialdehyde + Orthophosphate + NADP+ <=> 4-Phospho-L-aspartate + NADPH + H+ (R02291, EC 1.2.1.11). Catalysed by aspartate-semialdehyde dehydrogenase: AABB29_03595, AABB29_09675.
Step 3: L-Aspartate 4-semialdehyde <=> (2S,4S)-4-Hydroxy-2,3,4,5-tetrahydrodipicolinate. L-Aspartate 4-semialdehyde + Pyruvate <=> (2S,4S)-4-Hydroxy-2,3,4,5-tetrahydrodipicolinate + H2O (R10147, EC 4.3.3.7). Catalysed by 4-hydroxy-tetrahydrodipicolinate synthase: dapA (AABB29_05080).
Step 4: (2S,4S)-4-Hydroxy-2,3,4,5-tetrahydrodipicolinate <=> 2,3,4,5-Tetrahydrodipicolinate. 2,3,4,5-Tetrahydrodipicolinate + NAD+ + H2O <=> (2S,4S)-4-Hydroxy-2,3,4,5-tetrahydrodipicolinate + NADH + H+ (R04198, EC 1.17.1.8). Catalysed by 4-hydroxy-tetrahydrodipicolinate reductase: dapB (AABB29_02425). Alternatively: 2,3,4,5-Tetrahydrodipicolinate + NADP+ + H2O <=> (2S,4S)-4-Hydroxy-2,3,4,5-tetrahydrodipicolinate + NADPH + H+ (R04199, EC 1.17.1.8). Catalysed by 4-hydroxy-tetrahydrodipicolinate reductase: dapB.
Step 5: 2,3,4,5-Tetrahydrodipicolinate <=> LL-2,6-Diaminoheptanedioate. Reaction R07613. No gene is listed for this step.
Step 6: LL-2,6-Diaminoheptanedioate <=> meso-2,6-Diaminoheptanedioate (R02735, EC 5.1.1.7). Catalysed by diaminopimelate epimerase: dapF (AABB29_19850).
Step 7: meso-2,6-Diaminoheptanedioate <=> L-Lysine. meso-2,6-Diaminoheptanedioate <=> L-Lysine + CO2 (R00451, EC 4.1.1.20). Catalysed by diaminopimelate decarboxylase: lysA (AABB29_05210).

[Reaction sequence 12 (genes listed for only part of it)]
Step 1: L-Glutamate <=> L-Glutamyl-tRNA(Glu). tRNA(Glu) + L-Glutamate + ATP <=> L-Glutamyl-tRNA(Glu) + Diphosphate + AMP (R05578, EC 6.1.1.17). Catalysed by glutamyl-tRNA synthetase: gltX (AABB29_00195), gltX (AABB29_12570).
Step 2: L-Glutamyl-tRNA(Glu) <=> (S)-4-Amino-5-oxopentanoate. Reaction R04109. No gene is listed for this step.
Step 3: (S)-4-Amino-5-oxopentanoate <=> 5-Aminolevulinate. Reaction R02272. No gene is listed for this step.
Step 4: 5-Aminolevulinate <=> Porphobilinogen. 2 5-Aminolevulinate <=> Porphobilinogen + 2 H2O (R00036, EC 4.2.1.24). Catalysed by porphobilinogen synthase: hemB (AABB29_12645).
Step 5: Porphobilinogen <=> Hydroxymethylbilane. 4 Porphobilinogen + H2O <=> Hydroxymethylbilane + 4 Ammonia (R00084, EC 2.5.1.61). Catalysed by hydroxymethylbilane synthase: hemC (AABB29_16920).
Step 6: Hydroxymethylbilane <=> Uroporphyrinogen III. Hydroxymethylbilane <=> Uroporphyrinogen III + H2O (R03165, EC 4.2.1.75). Catalysed by uroporphyrinogen-III synthase: AABB29_07095.
Step 7: Uroporphyrinogen III <=> Coproporphyrinogen III. Uroporphyrinogen III <=> Coproporphyrinogen III + 4 CO2 (R03197, EC 4.1.1.37). Catalysed by uroporphyrinogen decarboxylase: hemE (AABB29_16925).
Step 8: Coproporphyrinogen III <=> Protoporphyrinogen IX. Coproporphyrinogen III + Oxygen <=> Protoporphyrinogen IX + 2 CO2 + 2 H2O (R03220, EC 1.3.3.3). Catalysed by coproporphyrinogen III oxidase: hemF (AABB29_16935).
Step 9: Protoporphyrinogen IX => Protoporphyrin. Protoporphyrinogen IX + 3 Acceptor <=> Protoporphyrin + 3 Reduced acceptor (R12605, EC 1.3.99.-). Catalysed by protoporphyrinogen IX oxidase: hemJ (AABB29_03025).
Step 10: Protoporphyrin <=> Heme. Protoporphyrin + Fe2+ <=> Heme + 2 H+ (R00310, EC 4.98.1.1). Catalysed by protoporphyrin/coproporphyrin ferrochelatase: hemH (AABB29_02860).

[Reaction sequence 13 (genes listed for only part of it)]
Step 1: L-Glutamyl-tRNA(Glu) <=> (S)-4-Amino-5-oxopentanoate. Reaction R04109. No gene is listed for this step.
Step 2: (S)-4-Amino-5-oxopentanoate <=> 5-Aminolevulinate. Reaction R02272. No gene is listed for this step.
Step 3: 5-Aminolevulinate <=> Porphobilinogen. Reaction R00036 (hemB), as in step 4 of reaction sequence 12.
Step 4: Porphobilinogen <=> Hydroxymethylbilane. Reaction R00084 (hemC), as in step 5 of reaction sequence 12.
Step 5: Hydroxymethylbilane <=> Uroporphyrinogen III. Reaction R03165 (AABB29_07095), as in step 6 of reaction sequence 12.
Step 6: Uroporphyrinogen III <=> Precorrin 2. 2 S-Adenosyl-L-methionine + Uroporphyrinogen III <=> 2 S-Adenosyl-L-homocysteine + Precorrin 2 (R03194, EC 2.1.1.107). Catalysed by uroporphyrin-III C-methyltransferase / precorrin-2 dehydrogenase / sirohydrochlorin ferrochelatase: cysG (AABB29_08210), cysG (AABB29_12060); uroporphyrin-III C-methyltransferase: cobA (AABB29_11455).
Step 7: Precorrin 2 <=> Sirohydrochlorin. Precorrin 2 + NAD+ <=> Sirohydrochlorin + NADH + H+ (R03947, EC 1.3.1.76). Catalysed by uroporphyrin-III C-methyltransferase / precorrin-2 dehydrogenase / sirohydrochlorin ferrochelatase: cysG.
Step 8: Sirohydrochlorin <=> Siroheme. Siroheme + 2 H+ <=> Fe2+ + Sirohydrochlorin (R02864, EC 4.99.1.4). Catalysed by uroporphyrin-III C-methyltransferase / precorrin-2 dehydrogenase / sirohydrochlorin ferrochelatase: cysG.

[Reaction sequence 14 (genes listed for only part of it)]
Step 1: Chorismate <=> 4-Hydroxybenzoate. Reaction R01302. No gene is listed for this step.
Step 2: 4-Hydroxybenzoate + all-trans-Polyprenyl diphosphate <=> 4-Hydroxy-3-polyprenylbenzoate. all-trans-Polyprenyl diphosphate + 4-Hydroxybenzoate <=> 4-Hydroxy-3-polyprenylbenzoate + Diphosphate (R05000, EC 2.5.1.39). Catalysed by 4-hydroxybenzoate polyprenyltransferase: ubiA (AABB29_05330).
Step 3: 4-Hydroxy-3-polyprenylbenzoate <=> 2-Polyprenylphenol. Reaction R04985. No gene is listed for this step.
Step 4: 2-Polyprenylphenol <=> 2-Polyprenyl-6-hydroxyphenol. Reaction R08768. No gene is listed for this step.
Step 5: 2-Polyprenyl-6-hydroxyphenol <=> 2-Polyprenyl-6-methoxyphenol. 2-Polyprenyl-6-hydroxyphenol + S-Adenosyl-L-methionine <=> 2-Polyprenyl-6-methoxyphenol + S-Adenosyl-L-homocysteine (R08769, EC 2.1.1.222). Catalysed by 2-polyprenyl-6-hydroxyphenyl methylase / 3-demethylubiquinone-9 3-methyltransferase: ubiG (AABB29_02820).
Step 6: 2-Polyprenyl-6-methoxyphenol <=> 2-Methoxy-6-all-trans-polyprenyl-1,4-benzoquinol. 2-Polyprenyl-6-methoxyphenol + Oxygen <=> 2-Methoxy-6-all-trans-polyprenyl-1,4-benzoquinol + H2O (R12658, EC 1.14.13.-). Catalysed by 2-octaprenyl-6-methoxyphenol hydroxylase: AABB29_05740, AABB29_14565.
Step 7: 2-Methoxy-6-all-trans-polyprenyl-1,4-benzoquinol <=> 5-Methoxy-2-methyl-3-(all-trans-polyprenyl)benzene-1,4-diol. S-Adenosyl-L-methionine + 2-Methoxy-6-all-trans-polyprenyl-1,4-benzoquinol <=> S-Adenosyl-L-homocysteine + 5-Methoxy-2-methyl-3-(all-trans-polyprenyl)benzene-1,4-diol (R09737, EC 2.1.1.201). Catalysed by demethylmenaquinone methyltransferase / 2-methoxy-6-polyprenyl-1,4-benzoquinol methylase: ubiE (AABB29_01730).
Step 8: 5-Methoxy-2-methyl-3-(all-trans-polyprenyl)benzene-1,4-diol <=> 3-Demethylubiquinol. Reaction R12067. No gene is listed for this step.
Step 9: 3-Demethylubiquinol <=> Ubiquinol. S-Adenosyl-L-methionine + 3-Demethylubiquinol <=> S-Adenosyl-L-homocysteine + Ubiquinol (R12657, EC 2.1.1.64). Catalysed by 2-polyprenyl-6-hydroxyphenyl methylase / 3-demethylubiquinone-9 3-methyltransferase: ubiG.

[Reaction sequence 15 (genes listed for only part of it)]
Step 1: L-Aspartate <=> 4-Phospho-L-aspartate. Reaction R00480 (AABB29_19215), as in step 1 of reaction sequence 11.
Step 2: 4-Phospho-L-aspartate <=> L-Aspartate 4-semialdehyde. Reaction R02291 (AABB29_03595, AABB29_09675), as in step 2 of reaction sequence 11.
Step 3: L-Aspartate 4-semialdehyde <=> L-Homoserine. L-Homoserine + NAD+ <=> L-Aspartate 4-semialdehyde + NADH + H+ (R01773, EC 1.1.1.3). Catalysed by homoserine dehydrogenase: AABB29_09175. Alternatively: L-Homoserine + NADP+ <=> L-Aspartate 4-semialdehyde + NADPH + H+ (R01775, EC 1.1.1.3). Catalysed by homoserine dehydrogenase: AABB29_09175.
Step 4: L-Homoserine <=> O-Phospho-L-homoserine. Reaction R01771. No gene is listed for this step.
Step 5: O-Phospho-L-homoserine <=> L-Threonine. O-Phospho-L-homoserine + H2O <=> L-Threonine + Orthophosphate (R01466, EC 4.2.3.1). Catalysed by threonine synthase: thrC (AABB29_19270).

[Reaction sequence 16 (genes listed for only part of it)]
Step 1: Ammonia <=> L-Glutamine. ATP + L-Glutamate + Ammonia <=> ADP + Orthophosphate + L-Glutamine (R00253, EC 6.3.1.2). Catalysed by glutamine synthetase: AABB29_01885, glnT (AABB29_04830), AABB29_10560, AABB29_14800, glnA (AABB29_15470).
Step 2: L-Glutamine <=> Carbamoyl phosphate. 2 ATP + L-Glutamine + HCO3- + H2O <=> 2 ADP + Orthophosphate + L-Glutamate + Carbamoyl phosphate (R00575, EC 6.3.5.5). Catalysed by carbamoyl-phosphate synthase large subunit: carB (AABB29_15905); carbamoyl-phosphate synthase small subunit: carA (AABB29_14545).
Step 3: Carbamoyl phosphate <=> L-Citrulline. Carbamoyl phosphate + L-Ornithine <=> Orthophosphate + L-Citrulline (R01398, EC 2.1.3.3). Catalysed by ornithine carbamoyltransferase: argF (AABB29_09700).
Step 4: L-Citrulline <=> N-(L-Arginino)succinate. ATP + L-Citrulline + L-Aspartate <=> AMP + Diphosphate + N-(L-Arginino)succinate (R01954, EC 6.3.4.5). Catalysed by argininosuccinate synthase: AABB29_02935.
Step 5: N-(L-Arginino)succinate <=> L-Arginine. N-(L-Arginino)succinate <=> Fumarate + L-Arginine (R01086, EC 4.3.2.1). Catalysed by argininosuccinate lyase: argH (AABB29_05225).
Step 6: L-Arginine <=> CO2 + Ammonia. Reaction R13308. No gene is listed for this step.

[Reaction sequence 17]
Step 1: Chorismate <=> Prephenate (R01715, EC 5.4.99.5). Catalysed by chorismate mutase: AABB29_18470.
Step 2: Prephenate <=> Phenylpyruvate. Prephenate <=> Phenylpyruvate + H2O + CO2 (R01373, EC 4.2.1.51). Catalysed by prephenate dehydratase: AABB29_16995.
Step 3: Phenylpyruvate <=> L-Phenylalanine. L-Phenylalanine + 2-Oxoglutarate <=> Phenylpyruvate + L-Glutamate (R00694, EC 2.6.1.1, 2.6.1.9). Catalysed by aspartate aminotransferase: AABB29_09135; aspartate aminotransferase: AABB29_05140; histidinol-phosphate aminotransferase: hisC, AABB29_16655.

[Reaction sequence 18 (genes listed for only part of it)]
Step 1: L-Valine <=> 3-Methyl-2-oxobutanoic acid. Reaction R01214 (AABB29_04655, AABB29_15985), as in step 5 of reaction sequence 1.
Step 2: 3-Methyl-2-oxobutanoic acid <=> 2-Dehydropantoate. 5,10-Methylenetetrahydrofolate + 3-Methyl-2-oxobutanoic acid + H2O <=> Tetrahydrofolate + 2-Dehydropantoate (R01226, EC 2.1.2.11). Catalysed by 3-methyl-2-oxobutanoate hydroxymethyltransferase: panB (AABB29_03415).
Step 3: 2-Dehydropantoate <=> (R)-Pantoate. Reaction R02472. No gene is listed for this step.
Step 4: New starting compound: L-Aspartate <=> beta-Alanine. Reaction R00489. No gene is listed for this step.
Step 5: (R)-Pantoate + beta-Alanine <=> Pantothenate. ATP + (R)-Pantoate + beta-Alanine <=> AMP + Diphosphate + Pantothenate (R02473, EC 6.3.2.1). Catalysed by pantoate--beta-alanine ligase: panC (AABB29_03420).

[Further reactions]
* Acetyl-CoA <=> Acetoacetyl-CoA. 2 Acetyl-CoA <=> CoA + Acetoacetyl-CoA (R00238, EC 2.3.1.9). Catalysed by acetyl-CoA C-acetyltransferase: AABB29_03885, AABB29_05715, AABB29_07170, AABB29_09930.
* (S)-3-Hydroxy-3-methylglutaryl-CoA <=> (R)-Mevalonate. (R)-Mevalonate + CoA + 2 NADP+ <=> (S)-3-Hydroxy-3-methylglutaryl-CoA + 2 NADPH + 2 H+ (R02082, EC 1.1.1.34). Catalysed by hydroxymethylglutaryl-CoA reductase (NADPH): AABB29_08665.
* (5S,6S)-6-Amino-5-hydroxycyclohexa-1,3-diene-1-carboxylate <=> (1R,6S)-6-Amino-5-oxocyclohex-2-ene-1-carboxylate (R09707, EC 5.3.3.17). Catalysed by trans-2,3-dihydro-3-hydroxyanthranilate isomerase: AABB29_11345.
* 2-Phosphoglycolate <=> Glycolate. 2-Phosphoglycolate + H2O <=> Glycolate + Orthophosphate (R01334, EC 3.1.3.18). Catalysed by phosphoglycolate phosphatase: AABB29_06445, AABB29_17555, AABB29_20465.
* Glycolate + Oxygen <=> Glyoxylate + Hydrogen peroxide (R00475, EC 1.1.3.15). Catalysed by glycolate dehydrogenase FAD-linked subunit: AABB29_09240; glycolate dehydrogenase FAD-binding subunit: AABB29_09235; glycolate dehydrogenase iron-sulfur subunit: glcF (AABB29_09230).
* Hydrogen peroxide <=> Oxygen. 2 Hydrogen peroxide <=> Oxygen + 2 H2O (R00009, EC 1.11.1.6). Catalysed by catalase: AABB29_02605.
* Glyoxylate + L-Glutamate <=> 2-Oxoglutarate + Glycine. Glycine + 2-Oxoglutarate <=> Glyoxylate + L-Glutamate (R00372, EC 2.6.1.44). Catalysed by alanine-glyoxylate transaminase / serine-glyoxylate transaminase / serine-pyruvate transaminase: AABB29_16675.
* Glycine <=> L-Serine. 5,10-Methylenetetrahydrofolate + Glycine + H2O <=> Tetrahydrofolate + L-Serine (R00945, EC 2.1.2.1). Catalysed by glycine hydroxymethyltransferase: glyA (AABB29_09800).
* L-Serine + Glyoxylate <=> Hydroxypyruvate + Glycine (R00588, EC 2.6.1.45). Catalysed by alanine-glyoxylate transaminase / serine-glyoxylate transaminase / serine-pyruvate transaminase: AABB29_16675.
* Hydroxypyruvate <=> D-Glycerate. D-Glycerate + NAD+ <=> Hydroxypyruvate + NADH + H+ (R01388, EC 1.1.1.26, 1.1.1.81). Catalysed by glyoxylate reductase: AABB29_18770; glyoxylate/hydroxypyruvate reductase: AABB29_00350.
* Hydroxypyruvate <=> D-Glycerate. D-Glycerate + NADP+ <=> Hydroxypyruvate + NADPH + H+ (R01392, EC 1.1.1.79, 1.1.1.81). Catalysed by glyoxylate/hydroxypyruvate reductase: AABB29_00350.
* Glycine <=> Ammonia. Glycine + Tetrahydrofolate + NAD+ <=> 5,10-Methylenetetrahydrofolate + Ammonia + CO2 + NADH + H+ (R01221, EC 1.4.1.27). Catalysed by dihydrolipoyl dehydrogenase: lpdA (AABB29_19065); glycine cleavage system T protein (aminomethyltransferase): AABB29_00915.
* Demethylmenaquinol <=> Menaquinol. Demethylmenaquinol + S-Adenosyl-L-methionine <=> Menaquinol + S-Adenosyl-L-homocysteine (R09736, EC 2.1.1.163). Catalysed by demethylmenaquinone methyltransferase / 2-methoxy-6-polyprenyl-1,4-benzoquinol methylase: ubiE.
* D-Fructose 6-phosphate <=> D-Mannose 6-phosphate. D-Mannose 6-phosphate <=> D-Fructose 6-phosphate (R00772, EC 5.3.1.8). Catalysed by mannose-1-phosphate guanylyltransferase / mannose-6-phosphate isomerase: AABB29_01445, AABB29_20495.
* D-Mannose 6-phosphate <=> D-Mannose 1-phosphate (R01818, EC 5.4.2.8). Catalysed by phosphomannomutase: AABB29_01295.
* D-Mannose 1-phosphate <=> GDP-mannose. GTP + D-Mannose 1-phosphate <=> Diphosphate + GDP-mannose (R00885, EC 2.7.7.13). Catalysed by mannose-1-phosphate guanylyltransferase / mannose-6-phosphate isomerase: AABB29_01445, AABB29_20495.
* Glycine <=> 5-Aminolevulinate. Succinyl-CoA + Glycine <=> 5-Aminolevulinate + CoA + CO2 (R00830, EC 2.3.1.37). Catalysed by 5-aminolevulinate synthase: hemA (AABB29_12230).
* Anthraniloyl-CoA <=> 2-Methylquinolin-4-ol. Anthraniloyl-CoA + 2 Malonyl-CoA <=> 2-Methylquinolin-4-ol + 3 CO2 + 3 CoA (R12049, EC 2.3.1.-). Catalysed by acyl carrier protein: AABB29_11740, AABB29_15395.
* Indoleglycerol phosphate <=> Indole. Indoleglycerol phosphate <=> Indole + D-Glyceraldehyde 3-phosphate (R02340, EC 4.2.1.20). Catalysed by tryptophan synthase alpha chain: trpA; tryptophan synthase beta chain: trpB.
* L-Methionine <=> S-Adenosyl-L-methionine. Orthophosphate + Diphosphate + S-Adenosyl-L-methionine <=> ATP + L-Methionine + H2O (R00177, EC 2.5.1.6). Catalysed by S-adenosylmethionine synthetase: metK (AABB29_17920).
* L-Arogenate <=> L-Tyrosine. L-Arogenate + NAD+ <=> L-Tyrosine + CO2 + NADH + H+ (R00732, EC 1.3.1.43). Catalysed by cyclohexadieny/prephenate dehydrogenase: AABB29_09665.
* L-Ornithine <=> D-Ornithine (R00672, EC 5.1.1.12). Catalysed by ornithine racemase: AABB29_12865.
* L-Arogenate <=> L-Phenylalanine. L-Arogenate <=> L-Phenylalanine + H2O + CO2 (R00691, EC 4.2.1.51). Catalysed by prephenate dehydratase: AABB29_16995.
* L-Glutamate + L-Cysteine => gamma-L-Glutamyl-L-cysteine. ATP + L-Glutamate + L-Cysteine <=> ADP + Orthophosphate + gamma-L-Glutamyl-L-cysteine (R00894, EC 6.3.2.2). Catalysed by glutamate---cysteine ligase: AABB29_05305.
* L-Histidine => Hercynine. L-Histidine + 3 S-Adenosyl-L-methionine + H+ <=> Hercynine + 3 S-Adenosyl-L-homocysteine (R01169, EC 2.1.1.44). Catalysed by L-histidine Nalpha-methyltransferase: egtD (AABB29_05125).
* trans,trans-Farnesyl diphosphate <=> di-trans,poly-cis-Undecaprenyl diphosphate. trans,trans-Farnesyl diphosphate + 8 Isopentenyl diphosphate <=> di-trans,poly-cis-Undecaprenyl diphosphate + 8 Diphosphate (R06447, EC 2.5.1.31). Catalysed by undecaprenyl diphosphate synthase: AABB29_11855.
* trans,trans-Farnesyl diphosphate <=> all-trans-Octaprenyl diphosphate. trans,trans-Farnesyl diphosphate + 5 Isopentenyl diphosphate <=> all-trans-Octaprenyl diphosphate + 5 Diphosphate (R09248, EC 2.5.1.90). Catalysed by octaprenyl-diphosphate synthase: AABB29_03855.
* Acyl-carrier protein + Malonyl-CoA <=> Malonyl-[acyl-carrier protein]. Malonyl-CoA + Acyl-carrier protein <=> CoA + Malonyl-[acyl-carrier protein] (R01626, EC 2.3.1.39). Catalysed by [acyl-carrier-protein] S-malonyltransferase: fabD (AABB29_15405).

This pathway is Biosynthesis of secondary metabolites - Yoonia phaeophyticola.
KEGG pathway yphy01110
Class: Pathway map
